miBC2022_Anaerotardibacter_muris_CLA_AA_M13-draft (thh32/MiMiC2): (5Z)-dodecenoate biosynthesis I
Organism: an organism or community that the file does not name
49 reactions and 6 genes.

reaction | equation | compartment | EC | gene rule | PMID
rxn05322_c0: Butyryl-[acyl-carrier protein]:malonyl-CoA C-acyltransferase(decarboxylating, oxoacyl- and enoyl-reducing) | H+ + NADH + But-2-enoyl-[acyl-carrier protein] => NAD + Butyryl-ACP | cytosol | 1.3.1.9 | NODE_1_length_475860_cov_74.251346_410850_409306 or NODE_1_length_475860_cov_74.251346_421_1335 or NODE_4_length_184267_cov_51.118079_81016_80102 | -
rxn05346_c0: butyryl-[acyl-carrier protein]:malonyl-[acyl-carrier-protein] C-acyltransferase (decarboxylating) | H+ + Butyryl-ACP + Malonyl-acyl-carrierprotein- => CO2 + 3-Oxohexanoyl-[acp] + ACP | cytosol | 2.3.1.179, 2.3.1.41 | NODE_1_length_475860_cov_74.251346_410850_409306 or NODE_1_length_475860_cov_74.251346_105336_104242 or NODE_4_length_184267_cov_51.118079_78186_76966 | -
rxn05337_c0: (3R)-3-Hydroxyhexanoyl-[acyl-carrier-protein]:NADP+ oxidoreductase | NADP + D-3-Hydroxyhexanoyl-[acp] <=> H+ + NADPH + 3-Oxohexanoyl-[acp] | cytosol | 1.1.1.100 | NODE_1_length_475860_cov_74.251346_410850_409306 or NODE_4_length_184267_cov_51.118079_79054_78269 | -
rxn05324_c0: Dodecanoyl-[acyl-carrier protein]:malonyl-CoA C-acyltransferase(decarboxylating, oxoacyl- and enoyl-reducing) | H+ + NADH + (2E)-Dodecenoyl-[acp] => NAD + Dodecanoyl-ACP | cytosol | 1.3.1.9 | NODE_1_length_475860_cov_74.251346_410850_409306 or NODE_1_length_475860_cov_74.251346_421_1335 or NODE_4_length_184267_cov_51.118079_81016_80102 | -
rxn05345_c0: dodecanoyl-[acyl-carrier-protein]:malonyl-[acyl-carrier-protein] C-acyltransferase (decarboxylating) | H+ + Dodecanoyl-ACP + Malonyl-acyl-carrierprotein- => CO2 + 3-oxotetradecanoyl-acp + ACP | cytosol | 2.3.1.179, 2.3.1.41 | NODE_1_length_475860_cov_74.251346_410850_409306 or NODE_1_length_475860_cov_74.251346_105336_104242 or NODE_4_length_184267_cov_51.118079_78186_76966 | -
rxn05342_c0: (3R)-3-Hydroxytetradecanoyl-[acyl-carrier-protein]:NADP+ oxidoreductase | NADP + HMA <=> H+ + NADPH + 3-oxotetradecanoyl-acp | cytosol | 1.1.1.100 | NODE_1_length_475860_cov_74.251346_410850_409306 or NODE_4_length_184267_cov_51.118079_79054_78269 | -
rxn05330_c0: (3R)-3-Hydroxybutanoyl-[acyl-carrier-protein] hydro-lyase | D-3-Hydroxyhexanoyl-[acp] <=> H2O + (2E)-Hexenoyl-[acp] | cytosol | 2.3.1.86 | NODE_1_length_475860_cov_74.251346_410850_409306 | -
rxn05326_c0: Hexanoyl-[acyl-carrier protein]:malonyl-CoA C-acyltransferase(decarboxylating, oxoacyl- and enoyl-reducing) | H+ + NADH + (2E)-Hexenoyl-[acp] => NAD + Hexanoyl-ACP | cytosol | 1.3.1.9 | NODE_1_length_475860_cov_74.251346_410850_409306 or NODE_1_length_475860_cov_74.251346_421_1335 or NODE_4_length_184267_cov_51.118079_81016_80102 | -
rxn05350_c0: hexanoyl-[acyl-carrier protein]:malonyl-[acyl-carrier-protein] C-acyltransferase (decarboxylating) | H+ + Hexanoyl-ACP + Malonyl-acyl-carrierprotein- => CO2 + 3-oxooctanoyl-acp + ACP | cytosol | 2.3.1.179, 2.3.1.41 | NODE_1_length_475860_cov_74.251346_410850_409306 or NODE_1_length_475860_cov_74.251346_105336_104242 or NODE_4_length_184267_cov_51.118079_78186_76966 | -
rxn05341_c0: (3R)-3-Hydroxyoctanoyl-[acyl-carrier-protein]:NADP+ oxidoreductase | NADP + (R)-3-Hydroxyoctanoyl-[acyl-carrier protein] <=> H+ + NADPH + 3-oxooctanoyl-acp | cytosol | 1.1.1.100 | NODE_1_length_475860_cov_74.251346_410850_409306 or NODE_4_length_184267_cov_51.118079_79054_78269 | -
rxn05332_c0: (3R)-3-Hydroxypalmitoyl-[acyl-carrier-protein] hydro-lyase | R-3-hydroxypalmitoyl-acyl-carrierprotein- <=> H2O + (2E)-Hexadecenoyl-[acp] | cytosol | 2.3.1.86 | NODE_1_length_475860_cov_74.251346_410850_409306 | -
rxn05328_c0: Hexadecanoyl-[acyl-carrier protein]:malonyl-CoA C-acyltransferase(decarboxylating, oxoacyl- and enoyl-reducing) | H+ + NADH + (2E)-Hexadecenoyl-[acp] => NAD + hexadecanoyl-acp | cytosol | 1.3.1.9 | NODE_1_length_475860_cov_74.251346_410850_409306 or NODE_1_length_475860_cov_74.251346_421_1335 or NODE_4_length_184267_cov_51.118079_81016_80102 | -
rxn08392_c0: trans hexadecenoyl-[acp] reductase | H+ + NADH + (2E)-Hexadecenoyl-[acp] => NAD + Palmitoyl-ACP | cytosol | 1.3.1.9 | NODE_1_length_475860_cov_74.251346_421_1335 or NODE_4_length_184267_cov_51.118079_81016_80102 | -
rxn08001_c0: 3-oxoacyl-[acyl-carrier-protein] synthase (n-C18:0) | H+ + Malonyl-acyl-carrierprotein- + Palmitoyl-ACP => CO2 + ACP + 3-Oxooctadecanoyl-[acyl-carrier protein] | cytosol | 2.3.1.179, 2.3.1.41 | NODE_4_length_184267_cov_51.118079_78186_76966 | -
rxn07992_c0: 3-oxoacyl-[acyl-carrier-protein] reductase (n-C18:0) | H+ + NADPH + 3-Oxooctadecanoyl-[acyl-carrier protein] <=> NADP + R-3-Hydroxyoctadecanoyl-acyl-carrierprotein- | cytosol | 1.1.1.100 | NODE_4_length_184267_cov_51.118079_79054_78269 | -
rxn05334_c0: (3R)-3-Hydroxybutanoyl-[acyl-carrier-protein] hydro-lyase | (R)-3-Hydroxyoctanoyl-[acyl-carrier protein] => H2O + (2E)-Octenoyl-[acp] | cytosol | 2.3.1.86 | NODE_1_length_475860_cov_74.251346_410850_409306 | -
rxn05325_c0: Octanoyl-[acyl-carrier protein]:malonyl-CoA C-acyltransferase(decarboxylating, oxoacyl- and enoyl-reducing) | H+ + NADH + (2E)-Octenoyl-[acp] => NAD + Octanoyl-ACP | cytosol | 1.3.1.9 | NODE_1_length_475860_cov_74.251346_410850_409306 or NODE_1_length_475860_cov_74.251346_421_1335 or NODE_4_length_184267_cov_51.118079_81016_80102 | -
rxn05343_c0: Octanoyl-[acyl-carrier protein]:malonyl-[acyl-carrier-protein] C-acyltransferase (decarboxylating) | H+ + Octanoyl-ACP + Malonyl-acyl-carrierprotein- => CO2 + 3-oxodecanoyl-acp + ACP | cytosol | 2.3.1.179, 2.3.1.41 | NODE_1_length_475860_cov_74.251346_410850_409306 or NODE_1_length_475860_cov_74.251346_105336_104242 or NODE_4_length_184267_cov_51.118079_78186_76966 | -
rxn05338_c0: (3R)-3-Hydroxydecanoyl-[acyl-carrier-protein]:NADP+ oxidoreductase | H+ + NADPH + 3-oxodecanoyl-acp => NADP + (R)-3-Hydroxydecanoyl-[acyl-carrier protein] | cytosol | 1.1.1.100 | NODE_1_length_475860_cov_74.251346_410850_409306 or NODE_4_length_184267_cov_51.118079_79054_78269 | -
rxn05333_c0: (3R)-3-Hydroxybutanoyl-[acyl-carrier-protein] hydro-lyase | (R)-3-Hydroxydecanoyl-[acyl-carrier protein] <=> H2O + (2E)-Decenoyl-[acp] | cytosol | 2.3.1.86 | NODE_1_length_475860_cov_74.251346_410850_409306 | -
rxn05327_c0: Decanoyl-[acyl-carrier protein]:malonyl-CoA C-acyltransferase(decarboxylating, oxoacyl- and enoyl-reducing) | H+ + NADH + (2E)-Decenoyl-[acp] => NAD + Decanoyl-ACP | cytosol | 1.3.1.9 | NODE_1_length_475860_cov_74.251346_410850_409306 or NODE_1_length_475860_cov_74.251346_421_1335 or NODE_4_length_184267_cov_51.118079_81016_80102 | -
rxn05348_c0: Decanoyl-[acyl-carrier protein]:malonyl-[acyl-carrier-protein] C-acyltransferase (decarboxylating) | H+ + Decanoyl-ACP + Malonyl-acyl-carrierprotein- => CO2 + 3-oxododecanoyl-acp + ACP | cytosol | 2.3.1.179, 2.3.1.41 | NODE_1_length_475860_cov_74.251346_410850_409306 or NODE_1_length_475860_cov_74.251346_105336_104242 or NODE_4_length_184267_cov_51.118079_78186_76966 | -
rxn05340_c0: (3R)-3-Hydroxydodecanoyl-[acyl-carrier-protein]:NADP+ oxidoreductase | NADP + D-3-Hydroxydodecanoyl-[acp] <=> H+ + NADPH + 3-oxododecanoyl-acp | cytosol | 1.1.1.100 | NODE_1_length_475860_cov_74.251346_410850_409306 or NODE_4_length_184267_cov_51.118079_79054_78269 | -
rxn05335_c0: (3R)-3-Hydroxypalmitoyl-[acyl-carrier-protein] hydro-lyase | HMA <=> H2O + (2E)-Tetradecenoyl-[acp] | cytosol | 2.3.1.86 | NODE_1_length_475860_cov_74.251346_410850_409306 | -
rxn05323_c0: Tetradecanoyl-[acyl-carrier protein]:malonyl-CoA C-acyltransferase(decarboxylating, oxoacyl- and enoyl-reducing) | H+ + NADH + (2E)-Tetradecenoyl-[acp] => NAD + Myristoyl-ACP | cytosol | 1.3.1.9 | NODE_1_length_475860_cov_74.251346_410850_409306 or NODE_1_length_475860_cov_74.251346_421_1335 or NODE_4_length_184267_cov_51.118079_81016_80102 | -
rxn05344_c0: Tetradecanoyl-[acyl-carrier protein]:malonyl-[acyl-carrier-protein] C-acyltransferase (decarboxylating) | H+ + Myristoyl-ACP + Malonyl-acyl-carrierprotein- => CO2 + 3-oxohexadecanoyl-acp + ACP | cytosol | 2.3.1.179, 2.3.1.41 | NODE_1_length_475860_cov_74.251346_410850_409306 or NODE_1_length_475860_cov_74.251346_105336_104242 or NODE_4_length_184267_cov_51.118079_78186_76966 | -
rxn05336_c0: (3R)-3-Hydroxypalmitoyl-[acyl-carrier-protein]:NADP+ oxidoreductase | NADP + R-3-hydroxypalmitoyl-acyl-carrierprotein- <=> H+ + NADPH + 3-oxohexadecanoyl-acp | cytosol | 1.1.1.100 | NODE_1_length_475860_cov_74.251346_410850_409306 or NODE_4_length_184267_cov_51.118079_79054_78269 | -
rxn05339_c0: (3R)-3-Hydroxybutanoyl-[acyl-carrier protein]:NADP+ oxidoreductase | NADP + (R)-3-Hydroxybutanoyl-[acyl-carrier protein] <=> H+ + NADPH + Acetoacetyl-ACP | cytosol | 1.1.1.100 | NODE_1_length_475860_cov_74.251346_410850_409306 or NODE_4_length_184267_cov_51.118079_79054_78269 | -
rxn05994_c0: acyl-[acyl-carrier-protein]:NAD+ oxidoreductase | H+ + NADH + trans-2,3-Dehydroacyl-[acyl-carrier protein] => NAD + Acyl-[acyl-carrier protein] | cytosol | 1.3.1.9 | NODE_1_length_475860_cov_74.251346_421_1335 or NODE_4_length_184267_cov_51.118079_81016_80102 | -
rxn07579_c0: rxn07579 | H+ + NADH + (2E)-Octadecenoyl-[acp] => NAD + Stearoyl-[acyl-carrier protein] | cytosol | 1.3.1.9 | NODE_1_length_475860_cov_74.251346_421_1335 or NODE_4_length_184267_cov_51.118079_81016_80102 | -
rxn07997_c0: 3-oxoacyl-[acyl-carrier-protein] synthase (n-C12:1) | H+ + Malonyl-acyl-carrierprotein- + cis-dec-3-enoyl-[acyl-carrier protein] => CO2 + ACP + 3-oxo-cis-dodec-5-enoyl-[acyl-carrier protein] | cytosol | 2.3.1.179, 2.3.1.41 | NODE_4_length_184267_cov_51.118079_78186_76966 | -
rxn07987_c0: 3-oxoacyl-[acyl-carrier-protein] reductase (n-C12:1) | H+ + NADPH + 3-oxo-cis-dodec-5-enoyl-[acyl-carrier protein] <=> NADP + (R)-3-hydroxy-cis-dodec-5-enoyl-[acyl-carrier protein] | cytosol | 1.1.1.100 | NODE_4_length_184267_cov_51.118079_79054_78269 | -
rxn08386_c0: enoyl-[acyl-carrier-protein] reductase (NADH) (n-C12:1) | H+ + NADH + trans-3-cis-5-dodecenoyl-[acyl-carrier protein] <=> NAD + cis-dodec-5-enoyl-[acyl-carrier protein] | cytosol | 1.3.1.9 | NODE_1_length_475860_cov_74.251346_421_1335 or NODE_4_length_184267_cov_51.118079_81016_80102 | -
rxn07998_c0: 3-oxoacyl-[acyl-carrier-protein] synthase (n-C14:1) | H+ + Malonyl-acyl-carrierprotein- + cis-dodec-5-enoyl-[acyl-carrier protein] => CO2 + ACP + 3-oxo-cis-myristol-7-eoyl-[acyl-carrier protein] | cytosol | 2.3.1.179, 2.3.1.41 | NODE_4_length_184267_cov_51.118079_78186_76966 | -
rxn07989_c0: 3-oxoacyl-[acyl-carrier-protein] reductase (n-C14:1) | H+ + NADPH + 3-oxo-cis-myristol-7-eoyl-[acyl-carrier protein] <=> NADP + (R)-3-hydroxy-cis-myristol-7-eoyl-[acyl-carrier protein] | cytosol | 1.1.1.100 | NODE_4_length_184267_cov_51.118079_79054_78269 | -
rxn08390_c0: enoyl-[acyl-carrier-protein] reductase (NADH) (n-C14:1) | H+ + NADH + trans-3-cis-7-myristoleoyl-[acyl-carrier protein] <=> NAD + Tetradecenoyl-ACP | cytosol | 1.3.1.9 | NODE_1_length_475860_cov_74.251346_421_1335 or NODE_4_length_184267_cov_51.118079_81016_80102 | -
rxn08000_c0: 3-oxoacyl-[acyl-carrier-protein] synthase (n-C16:1) | H+ + Malonyl-acyl-carrierprotein- + Tetradecenoyl-ACP => CO2 + ACP + 3-oxo-cis-palm-9-eoyl-[acyl-carrier protein] | cytosol | 2.3.1.179, 2.3.1.41 | NODE_4_length_184267_cov_51.118079_78186_76966 | -
rxn07991_c0: 3-oxoacyl-[acyl-carrier-protein] reductase (n-C16:1) | H+ + NADPH + 3-oxo-cis-palm-9-eoyl-[acyl-carrier protein] <=> NADP + (R)-3-hydroxy-cis-palm-9-eoyl-[acyl-carrier protein] | cytosol | 1.1.1.100 | NODE_4_length_184267_cov_51.118079_79054_78269 | -
rxn08394_c0: enoyl-[acyl-carrier-protein] reductase (NADH) (n-C16:1) | H+ + NADH + trans-3-cis-9-palmitoleoyl-[acyl-carrier protein] <=> NAD + Hexadecenoyl-ACP | cytosol | 1.3.1.9 | NODE_1_length_475860_cov_74.251346_421_1335 or NODE_4_length_184267_cov_51.118079_81016_80102 | -
rxn08002_c0: 3-oxoacyl-[acyl-carrier-protein] synthase (n-C18:1) | H+ + Malonyl-acyl-carrierprotein- + Hexadecenoyl-ACP => CO2 + ACP + 3-oxo-cis-vacc-11-enoyl-[acyl-carrier protein] | cytosol | 2.3.1.179, 2.3.1.41 | NODE_4_length_184267_cov_51.118079_78186_76966 | -
rxn07993_c0: 3-oxoacyl-[acyl-carrier-protein] reductase (n-C18:1) | H+ + NADPH + 3-oxo-cis-vacc-11-enoyl-[acyl-carrier protein] <=> NADP + (R)-3-hydroxy-cis-vacc-11-enoyl-[acyl-carrier protein] | cytosol | 1.1.1.100 | NODE_4_length_184267_cov_51.118079_79054_78269 | -
rxn08398_c0: enoyl-[acyl-carrier-protein] reductase (NADH) (n-C18:1) | H+ + NADH + trans-3-cis-11-vacceoyl-[acyl-carrier protein] <=> NAD + Octadecenoyl-ACP | cytosol | 1.3.1.9 | NODE_1_length_475860_cov_74.251346_421_1335 or NODE_4_length_184267_cov_51.118079_81016_80102 | -
rxn13667_c0: b-ketoacyl synthetase (Iso-C14:0) | 12 H+ + 8 NADPH + 4 Malonyl-acyl-carrierprotein- + Iso-C6:0 ACP => 4 CO2 + 4 H2O + 8 NADP + 4 ACP + Iso-C14:0 ACP | cytosol | 2.3.1.179, 2.3.1.41 | NODE_4_length_184267_cov_51.118079_78186_76966 | -
rxn13668_c0: b-ketoacyl synthetase (Iso-C15:0) | 12 H+ + 8 NADPH + 4 Malonyl-acyl-carrierprotein- + Iso-C7:0 ACP => 4 CO2 + 4 H2O + 8 NADP + 4 ACP + iso-C15:0 ACP | cytosol | 2.3.1.179, 2.3.1.41 | NODE_4_length_184267_cov_51.118079_78186_76966 | -
rxn13669_c0: b-ketoacyl synthetase (C15:0) | 15 H+ + 10 NADPH + 5 Malonyl-acyl-carrierprotein- + Fatty Acid (n-C5:0 ACP) => 5 CO2 + 5 H2O + 10 NADP + 5 ACP + pentadecanoyl-ACP (n-C15:0ACP) | cytosol | 2.3.1.179, 2.3.1.41 | NODE_4_length_184267_cov_51.118079_78186_76966 | -
rxn13671_c0: b-ketoacyl synthetase (Iso-C16:0) | 15 H+ + 10 NADPH + 5 Malonyl-acyl-carrierprotein- + Iso-C6:0 ACP => 5 CO2 + 5 H2O + 10 NADP + 5 ACP + Iso-C16:0 ACP | cytosol | 2.3.1.179, 2.3.1.41 | NODE_4_length_184267_cov_51.118079_78186_76966 | -
rxn13673_c0: b-ketoacyl synthetase (C17:0) | 18 H+ + 12 NADPH + 6 Malonyl-acyl-carrierprotein- + Fatty Acid (n-C5:0 ACP) => 6 CO2 + 6 H2O + 12 NADP + 6 ACP + heptadecanoyl-ACP (n-C17:0ACP) | cytosol | 2.3.1.179, 2.3.1.41 | NODE_4_length_184267_cov_51.118079_78186_76966 | -
rxn27984_c0: MALONYL-ACPDECARBOX-RXN | H+ + Malonyl-acyl-carrierprotein- => CO2 + Acetyl-ACP | cytosol | 2.3.1.179, 2.3.1.41 | NODE_4_length_184267_cov_51.118079_78186_76966 | -
rxn05347_c0: Acyl-[acyl-carrier-protein]:malonyl-[acyl-carrier-protein] C-acyltransferase (decarboxylating) | H+ + Malonyl-acyl-carrierprotein- + Acetyl-ACP => CO2 + Acetoacetyl-ACP + ACP | cytosol | 2.3.1.179, 2.3.1.41 | NODE_1_length_475860_cov_74.251346_410850_409306 or NODE_1_length_475860_cov_74.251346_105336_104242 or NODE_4_length_184267_cov_51.118079_78186_76966 | -